Mus musculus (SchroederLabWSU/ecMMU1868-TPS): Drug metabolism (part 8 of 8)
Organism: Mus musculus
1421 reactions and 65 genes.

1250. Oxidation of S-ibuprofen to 2-hydroxy-ibuprofen in heaptocytes (IBUP_SCYP2hep_EXP_5)
   H+ + ibuprofen-S + NADPH + Oxygen → 2-hydroxy-S-ibuprofen + H2O + NADP+  (endoplasmic_reticulum)
   Genes: Cyp2c39

1251. Oxidation of S-ibuprofen to 2-hydroxy-ibuprofen in heaptocytes (IBUP_SCYP2hep_EXP_6)
   H+ + ibuprofen-S + NADPH + Oxygen → 2-hydroxy-S-ibuprofen + H2O + NADP+  (endoplasmic_reticulum)
   Genes: Cyp3a25

1252. Oxidation of S-ibuprofen to 2-hydroxy-ibuprofen in heaptocytes (IBUP_SCYP2hep_EXP_7)
   H+ + ibuprofen-S + NADPH + Oxygen → 2-hydroxy-S-ibuprofen + H2O + NADP+  (endoplasmic_reticulum)
   Genes: Cyp3a13

1253. Oxidation of S-ibuprofen to 2-hydroxy-ibuprofen in heaptocytes (IBUP_SCYP2hep_EXP_8)
   H+ + ibuprofen-S + NADPH + Oxygen → 2-hydroxy-S-ibuprofen + H2O + NADP+  (endoplasmic_reticulum)
   Genes: Cyp3a16

1254. Oxidation of S-ibuprofen to 2-hydroxy-ibuprofen in heaptocytes (IBUP_SCYP2hep_EXP_9)
   H+ + ibuprofen-S + NADPH + Oxygen → 2-hydroxy-S-ibuprofen + H2O + NADP+  (endoplasmic_reticulum)
   Genes: Cyp3a44

1255. Oxidation of S-ibuprofen to 3-hydroxy-ibuprofen in heaptocytes (IBUP_SCYP3hep_EXP_1)
   H+ + ibuprofen-S + NADPH + Oxygen → 3-hydroxy S-ibuprofen + H2O + NADP+  (endoplasmic_reticulum)
   Genes: Cyp2c66

1256. Oxidation of S-ibuprofen to 3-hydroxy-ibuprofen in heaptocytes (IBUP_SCYP3hep_EXP_10)
   H+ + ibuprofen-S + NADPH + Oxygen → 3-hydroxy S-ibuprofen + H2O + NADP+  (endoplasmic_reticulum)
   Genes: Cyp3a11

1257. Oxidation of S-ibuprofen to 3-hydroxy-ibuprofen in heaptocytes (IBUP_SCYP3hep_EXP_11)
   H+ + ibuprofen-S + NADPH + Oxygen → 3-hydroxy S-ibuprofen + H2O + NADP+  (endoplasmic_reticulum)
   Genes: Cyp3a59

1258. Oxidation of S-ibuprofen to 3-hydroxy-ibuprofen in heaptocytes (IBUP_SCYP3hep_EXP_12)
   H+ + ibuprofen-S + NADPH + Oxygen → 3-hydroxy S-ibuprofen + H2O + NADP+  (endoplasmic_reticulum)
   Genes: Cyp3a57

1259. Oxidation of S-ibuprofen to 3-hydroxy-ibuprofen in heaptocytes (IBUP_SCYP3hep_EXP_13)
   H+ + ibuprofen-S + NADPH + Oxygen → 3-hydroxy S-ibuprofen + H2O + NADP+  (endoplasmic_reticulum)
   Genes: Cyp3a41b

1260. Oxidation of S-ibuprofen to 3-hydroxy-ibuprofen in heaptocytes (IBUP_SCYP3hep_EXP_2)
   H+ + ibuprofen-S + NADPH + Oxygen → 3-hydroxy S-ibuprofen + H2O + NADP+  (endoplasmic_reticulum)
   Genes: Cyp2c65

1261. Oxidation of S-ibuprofen to 3-hydroxy-ibuprofen in heaptocytes (IBUP_SCYP3hep_EXP_3)
   H+ + ibuprofen-S + NADPH + Oxygen → 3-hydroxy S-ibuprofen + H2O + NADP+  (endoplasmic_reticulum)
   Genes: Cyp2c38

1262. Oxidation of S-ibuprofen to 3-hydroxy-ibuprofen in heaptocytes (IBUP_SCYP3hep_EXP_4)
   H+ + ibuprofen-S + NADPH + Oxygen → 3-hydroxy S-ibuprofen + H2O + NADP+  (endoplasmic_reticulum)
   Genes: Cyp2c29

1263. Oxidation of S-ibuprofen to 3-hydroxy-ibuprofen in heaptocytes (IBUP_SCYP3hep_EXP_5)
   H+ + ibuprofen-S + NADPH + Oxygen → 3-hydroxy S-ibuprofen + H2O + NADP+  (endoplasmic_reticulum)
   Genes: Cyp2c39

1264. Oxidation of S-ibuprofen to 3-hydroxy-ibuprofen in heaptocytes (IBUP_SCYP3hep_EXP_6)
   H+ + ibuprofen-S + NADPH + Oxygen → 3-hydroxy S-ibuprofen + H2O + NADP+  (endoplasmic_reticulum)
   Genes: Cyp3a25

1265. Oxidation of S-ibuprofen to 3-hydroxy-ibuprofen in heaptocytes (IBUP_SCYP3hep_EXP_7)
   H+ + ibuprofen-S + NADPH + Oxygen → 3-hydroxy S-ibuprofen + H2O + NADP+  (endoplasmic_reticulum)
   Genes: Cyp3a13

1266. Oxidation of S-ibuprofen to 3-hydroxy-ibuprofen in heaptocytes (IBUP_SCYP3hep_EXP_8)
   H+ + ibuprofen-S + NADPH + Oxygen → 3-hydroxy S-ibuprofen + H2O + NADP+  (endoplasmic_reticulum)
   Genes: Cyp3a16

1267. Oxidation of S-ibuprofen to 3-hydroxy-ibuprofen in heaptocytes (IBUP_SCYP3hep_EXP_9)
   H+ + ibuprofen-S + NADPH + Oxygen → 3-hydroxy S-ibuprofen + H2O + NADP+  (endoplasmic_reticulum)
   Genes: Cyp3a44

1268. IBUP Sitr (reversible) (IBUP_Sitr_REV)
   ibuprofen-S [endoplasmic_reticulum] → ibuprofen-S [cytoplasm]

1269. Biliary excretion of ibuprofen from hepatocytes (IBUP_Stbc)
   ATP [cytoplasm] + H2O [cytoplasm] + ibuprofen-S [cytoplasm] → ADP [cytoplasm] + H+ [cytoplasm] + ibuprofen-S [extracellular] + Orthophosphate [cytoplasm]

1270. Uptake of ibuprofen-S into hepatocytes (IBUP_Stdhep)
   ibuprofen-S [extracellular] + Urate [cytoplasm] → ibuprofen-S [cytoplasm] + Urate [extracellular]

1271. Uptake of ibuprofen-S into hepatocytes (reversible) (IBUP_Stdhep_REV)
   ibuprofen-S [cytoplasm] + Urate [extracellular] → ibuprofen-S [extracellular] + Urate [cytoplasm]

1272. Passive diffusion of ibuprofen S (IBUP_Stdu)
   ibuprofen-S [extracellular] → ibuprofen-S [cytoplasm]

1273. Passive diffusion of ibuprofen S (reversible) (IBUP_Stdu_REV)
   ibuprofen-S [cytoplasm] → ibuprofen-S [extracellular]

1274. Uptake of ibuprofen-R into hepatocytes (IBUP_Rtdhep)
   ibuprofen-R [extracellular] + Urate [cytoplasm] → ibuprofen-R [cytoplasm] + Urate [extracellular]

1275. IBUP Ritr (IBUP_Ritr)
   ibuprofen-R [cytoplasm] → ibuprofen-R [endoplasmic_reticulum]

1276. Oxidation of R-ibuprofen to 2-hydroxy-ibuprofen in heaptocytes (IBUP_RCYP2hep_EXP_1)
   H+ + ibuprofen-R + NADPH + Oxygen → 2-hydroxy-R-ibuprofen + H2O + NADP+  (endoplasmic_reticulum)
   Genes: Cyp2c66

1277. Oxidation of R-ibuprofen to 2-hydroxy-ibuprofen in heaptocytes (IBUP_RCYP2hep_EXP_10)
   H+ + ibuprofen-R + NADPH + Oxygen → 2-hydroxy-R-ibuprofen + H2O + NADP+  (endoplasmic_reticulum)
   Genes: Cyp3a11

1278. Oxidation of R-ibuprofen to 2-hydroxy-ibuprofen in heaptocytes (IBUP_RCYP2hep_EXP_11)
   H+ + ibuprofen-R + NADPH + Oxygen → 2-hydroxy-R-ibuprofen + H2O + NADP+  (endoplasmic_reticulum)
   Genes: Cyp3a59

1279. Oxidation of R-ibuprofen to 2-hydroxy-ibuprofen in heaptocytes (IBUP_RCYP2hep_EXP_12)
   H+ + ibuprofen-R + NADPH + Oxygen → 2-hydroxy-R-ibuprofen + H2O + NADP+  (endoplasmic_reticulum)
   Genes: Cyp3a57

1280. Oxidation of R-ibuprofen to 2-hydroxy-ibuprofen in heaptocytes (IBUP_RCYP2hep_EXP_13)
   H+ + ibuprofen-R + NADPH + Oxygen → 2-hydroxy-R-ibuprofen + H2O + NADP+  (endoplasmic_reticulum)
   Genes: Cyp3a41b

1281. Oxidation of R-ibuprofen to 2-hydroxy-ibuprofen in heaptocytes (IBUP_RCYP2hep_EXP_2)
   H+ + ibuprofen-R + NADPH + Oxygen → 2-hydroxy-R-ibuprofen + H2O + NADP+  (endoplasmic_reticulum)
   Genes: Cyp2c65

1282. Oxidation of R-ibuprofen to 2-hydroxy-ibuprofen in heaptocytes (IBUP_RCYP2hep_EXP_3)
   H+ + ibuprofen-R + NADPH + Oxygen → 2-hydroxy-R-ibuprofen + H2O + NADP+  (endoplasmic_reticulum)
   Genes: Cyp2c38

1283. Oxidation of R-ibuprofen to 2-hydroxy-ibuprofen in heaptocytes (IBUP_RCYP2hep_EXP_4)
   H+ + ibuprofen-R + NADPH + Oxygen → 2-hydroxy-R-ibuprofen + H2O + NADP+  (endoplasmic_reticulum)
   Genes: Cyp2c29

1284. Oxidation of R-ibuprofen to 2-hydroxy-ibuprofen in heaptocytes (IBUP_RCYP2hep_EXP_5)
   H+ + ibuprofen-R + NADPH + Oxygen → 2-hydroxy-R-ibuprofen + H2O + NADP+  (endoplasmic_reticulum)
   Genes: Cyp2c39

1285. Oxidation of R-ibuprofen to 2-hydroxy-ibuprofen in heaptocytes (IBUP_RCYP2hep_EXP_6)
   H+ + ibuprofen-R + NADPH + Oxygen → 2-hydroxy-R-ibuprofen + H2O + NADP+  (endoplasmic_reticulum)
   Genes: Cyp3a25

1286. Oxidation of R-ibuprofen to 2-hydroxy-ibuprofen in heaptocytes (IBUP_RCYP2hep_EXP_7)
   H+ + ibuprofen-R + NADPH + Oxygen → 2-hydroxy-R-ibuprofen + H2O + NADP+  (endoplasmic_reticulum)
   Genes: Cyp3a13

1287. Oxidation of R-ibuprofen to 2-hydroxy-ibuprofen in heaptocytes (IBUP_RCYP2hep_EXP_8)
   H+ + ibuprofen-R + NADPH + Oxygen → 2-hydroxy-R-ibuprofen + H2O + NADP+  (endoplasmic_reticulum)
   Genes: Cyp3a16

1288. Oxidation of R-ibuprofen to 2-hydroxy-ibuprofen in heaptocytes (IBUP_RCYP2hep_EXP_9)
   H+ + ibuprofen-R + NADPH + Oxygen → 2-hydroxy-R-ibuprofen + H2O + NADP+  (endoplasmic_reticulum)
   Genes: Cyp3a44

1289. Oxidation of R-ibuprofen to 3-hydroxy-ibuprofen in heaptocytes (IBUP_RCYP3hep_EXP_1)
   H+ + ibuprofen-R + NADPH + Oxygen → 3-hydroxy R-ibuprofen + H2O + NADP+  (endoplasmic_reticulum)
   Genes: Cyp2c66

1290. Oxidation of R-ibuprofen to 3-hydroxy-ibuprofen in heaptocytes (IBUP_RCYP3hep_EXP_10)
   H+ + ibuprofen-R + NADPH + Oxygen → 3-hydroxy R-ibuprofen + H2O + NADP+  (endoplasmic_reticulum)
   Genes: Cyp3a11

1291. Oxidation of R-ibuprofen to 3-hydroxy-ibuprofen in heaptocytes (IBUP_RCYP3hep_EXP_11)
   H+ + ibuprofen-R + NADPH + Oxygen → 3-hydroxy R-ibuprofen + H2O + NADP+  (endoplasmic_reticulum)
   Genes: Cyp3a59

1292. Oxidation of R-ibuprofen to 3-hydroxy-ibuprofen in heaptocytes (IBUP_RCYP3hep_EXP_12)
   H+ + ibuprofen-R + NADPH + Oxygen → 3-hydroxy R-ibuprofen + H2O + NADP+  (endoplasmic_reticulum)
   Genes: Cyp3a57

1293. Oxidation of R-ibuprofen to 3-hydroxy-ibuprofen in heaptocytes (IBUP_RCYP3hep_EXP_13)
   H+ + ibuprofen-R + NADPH + Oxygen → 3-hydroxy R-ibuprofen + H2O + NADP+  (endoplasmic_reticulum)
   Genes: Cyp3a41b

1294. Oxidation of R-ibuprofen to 3-hydroxy-ibuprofen in heaptocytes (IBUP_RCYP3hep_EXP_2)
   H+ + ibuprofen-R + NADPH + Oxygen → 3-hydroxy R-ibuprofen + H2O + NADP+  (endoplasmic_reticulum)
   Genes: Cyp2c65

1295. Oxidation of R-ibuprofen to 3-hydroxy-ibuprofen in heaptocytes (IBUP_RCYP3hep_EXP_3)
   H+ + ibuprofen-R + NADPH + Oxygen → 3-hydroxy R-ibuprofen + H2O + NADP+  (endoplasmic_reticulum)
   Genes: Cyp2c38

1296. Oxidation of R-ibuprofen to 3-hydroxy-ibuprofen in heaptocytes (IBUP_RCYP3hep_EXP_4)
   H+ + ibuprofen-R + NADPH + Oxygen → 3-hydroxy R-ibuprofen + H2O + NADP+  (endoplasmic_reticulum)
   Genes: Cyp2c29

1297. Oxidation of R-ibuprofen to 3-hydroxy-ibuprofen in heaptocytes (IBUP_RCYP3hep_EXP_5)
   H+ + ibuprofen-R + NADPH + Oxygen → 3-hydroxy R-ibuprofen + H2O + NADP+  (endoplasmic_reticulum)
   Genes: Cyp2c39

1298. Oxidation of R-ibuprofen to 3-hydroxy-ibuprofen in heaptocytes (IBUP_RCYP3hep_EXP_6)
   H+ + ibuprofen-R + NADPH + Oxygen → 3-hydroxy R-ibuprofen + H2O + NADP+  (endoplasmic_reticulum)
   Genes: Cyp3a25

1299. Oxidation of R-ibuprofen to 3-hydroxy-ibuprofen in heaptocytes (IBUP_RCYP3hep_EXP_7)
   H+ + ibuprofen-R + NADPH + Oxygen → 3-hydroxy R-ibuprofen + H2O + NADP+  (endoplasmic_reticulum)
   Genes: Cyp3a13

1300. Oxidation of R-ibuprofen to 3-hydroxy-ibuprofen in heaptocytes (IBUP_RCYP3hep_EXP_8)
   H+ + ibuprofen-R + NADPH + Oxygen → 3-hydroxy R-ibuprofen + H2O + NADP+  (endoplasmic_reticulum)
   Genes: Cyp3a16

1301. Oxidation of R-ibuprofen to 3-hydroxy-ibuprofen in heaptocytes (IBUP_RCYP3hep_EXP_9)
   H+ + ibuprofen-R + NADPH + Oxygen → 3-hydroxy R-ibuprofen + H2O + NADP+  (endoplasmic_reticulum)
   Genes: Cyp3a44

1302. IBUP Ritr (reversible) (IBUP_Ritr_REV)
   ibuprofen-R [endoplasmic_reticulum] → ibuprofen-R [cytoplasm]

1303. Uptake of ibuprofen-R into hepatocytes (reversible) (IBUP_Rtdhep_REV)
   ibuprofen-R [cytoplasm] + Urate [extracellular] → ibuprofen-R [extracellular] + Urate [cytoplasm]

1304. Passive diffusion of ibuprofen R (IBUP_Rtdu)
   ibuprofen-R [extracellular] → ibuprofen-R [cytoplasm]

1305. Passive diffusion of ibuprofen R (reversible) (IBUP_Rtdu_REV)
   ibuprofen-R [cytoplasm] → ibuprofen-R [extracellular]

1306. Hydrolysis of ibuprofen-CoA in hepatocytes (IBUP_SACOT2_EXP_2)
   H2O + ibuprofen-CoA-S form → CoA + H+ + ibuprofen-S  (cytoplasm)
   Genes: Acot4

1307. Hydrolysis of ibuprofen-CoA in hepatocytes (IBUP_SACOT2_EXP_3)
   H2O + ibuprofen-CoA-S form → CoA + H+ + ibuprofen-S  (cytoplasm)
   Genes: Acot8

1308. Hydrolysis of ibuprofen-CoA in hepatocytes (IBUP_SACOT2_EXP_4)
   H2O + ibuprofen-CoA-S form → CoA + H+ + ibuprofen-S  (cytoplasm)
   Genes: Acot11

1309. Taurine conjugation of S-ibuprofen (IBUP_SCONJhep)
   ibuprofen-CoA-S form + Taurine → CoA + H+ + taurine conjugate of S-ibuprofen  (cytoplasm)

1310. Release of taurine conjugate of S-ibuprofen into hepatic vein (TAURIBUP_Sthv)
   taurine conjugate of S-ibuprofen [cytoplasm] → taurine conjugate of S-ibuprofen [extracellular]

1311. Release of taurine conjugate of S-ibuprofen into hepatic vein (reversible) (TAURIBUP_Sthv_REV)
   taurine conjugate of S-ibuprofen [extracellular] → taurine conjugate of S-ibuprofen [cytoplasm]

1312. LSTNitr (reversible) (LSTNitr_REV)
   Losartan [endoplasmic_reticulum] → Losartan [cytoplasm]

1313. Reconversion of open acid form to lactone form of lovastatin (LVACLAChep)
   ATP + lovastatin-hydroxyacid form → AMP + lovastatin lactone form + Diphosphate  (cytoplasm)

1314. Conversion of pro-durg lovastatin to active hydroxyacid form in hepatocytes (LVSTACIDhep)
   H2O + lovastatin lactone form → H+ + lovastatin-hydroxyacid form  (cytoplasm)
   Genes: Pon3

1315. LVSTACIDitr
   lovastatin-hydroxyacid form [cytoplasm] → lovastatin-hydroxyacid form [endoplasmic_reticulum]

1316. LVSTACIDitr (reversible) (LVSTACIDitr_REV)
   lovastatin-hydroxyacid form [endoplasmic_reticulum] → lovastatin-hydroxyacid form [cytoplasm]

1317. Efflux of lovastatin acid by P-gp from the enterocytes into lumen (LVSTACIDtu)
   ATP [cytoplasm] + H2O [cytoplasm] + lovastatin-hydroxyacid form [cytoplasm] → ADP [cytoplasm] + H+ [cytoplasm] + lovastatin-hydroxyacid form [extracellular] + Orthophosphate [cytoplasm]
   Genes: Abcb1b

1318. Hydroxylation of lovastatin-hydroxyacid form to 6-beta-hydroxy-lovastatin-acid form (LVSTACOXD6Hhep_EXP_1)
   H+ + lovastatin-hydroxyacid form + NADPH + Oxygen → 6'-beta-hydroxy-lovastatin-acid form + H2O + NADP+  (endoplasmic_reticulum)
   Genes: Cyp3a25

1319. Hydroxylation of lovastatin-hydroxyacid form to 6-beta-hydroxy-lovastatin-acid form (LVSTACOXD6Hhep_EXP_10)
   H+ + lovastatin-hydroxyacid form + NADPH + Oxygen → 6'-beta-hydroxy-lovastatin-acid form + H2O + NADP+  (endoplasmic_reticulum)
   Genes: Cyp2c38

1320. Hydroxylation of lovastatin-hydroxyacid form to 6-beta-hydroxy-lovastatin-acid form (LVSTACOXD6Hhep_EXP_11)
   H+ + lovastatin-hydroxyacid form + NADPH + Oxygen → 6'-beta-hydroxy-lovastatin-acid form + H2O + NADP+  (endoplasmic_reticulum)
   Genes: Cyp2c29

1321. Hydroxylation of lovastatin-hydroxyacid form to 6-beta-hydroxy-lovastatin-acid form (LVSTACOXD6Hhep_EXP_12)
   H+ + lovastatin-hydroxyacid form + NADPH + Oxygen → 6'-beta-hydroxy-lovastatin-acid form + H2O + NADP+  (endoplasmic_reticulum)
   Genes: Cyp2c39

1322. Hydroxylation of lovastatin-hydroxyacid form to 6-beta-hydroxy-lovastatin-acid form (LVSTACOXD6Hhep_EXP_2)
   H+ + lovastatin-hydroxyacid form + NADPH + Oxygen → 6'-beta-hydroxy-lovastatin-acid form + H2O + NADP+  (endoplasmic_reticulum)
   Genes: Cyp3a13

1323. Hydroxylation of lovastatin-hydroxyacid form to 6-beta-hydroxy-lovastatin-acid form (LVSTACOXD6Hhep_EXP_3)
   H+ + lovastatin-hydroxyacid form + NADPH + Oxygen → 6'-beta-hydroxy-lovastatin-acid form + H2O + NADP+  (endoplasmic_reticulum)
   Genes: Cyp3a16

1324. Hydroxylation of lovastatin-hydroxyacid form to 6-beta-hydroxy-lovastatin-acid form (LVSTACOXD6Hhep_EXP_4)
   H+ + lovastatin-hydroxyacid form + NADPH + Oxygen → 6'-beta-hydroxy-lovastatin-acid form + H2O + NADP+  (endoplasmic_reticulum)
   Genes: Cyp3a44

1325. Hydroxylation of lovastatin-hydroxyacid form to 6-beta-hydroxy-lovastatin-acid form (LVSTACOXD6Hhep_EXP_5)
   H+ + lovastatin-hydroxyacid form + NADPH + Oxygen → 6'-beta-hydroxy-lovastatin-acid form + H2O + NADP+  (endoplasmic_reticulum)
   Genes: Cyp3a11

1326. Hydroxylation of lovastatin-hydroxyacid form to 6-beta-hydroxy-lovastatin-acid form (LVSTACOXD6Hhep_EXP_6)
   H+ + lovastatin-hydroxyacid form + NADPH + Oxygen → 6'-beta-hydroxy-lovastatin-acid form + H2O + NADP+  (endoplasmic_reticulum)
   Genes: Cyp3a59

1327. Hydroxylation of lovastatin-hydroxyacid form to 6-beta-hydroxy-lovastatin-acid form (LVSTACOXD6Hhep_EXP_7)
   H+ + lovastatin-hydroxyacid form + NADPH + Oxygen → 6'-beta-hydroxy-lovastatin-acid form + H2O + NADP+  (endoplasmic_reticulum)
   Genes: Cyp3a57

1328. Hydroxylation of lovastatin-hydroxyacid form to 6-beta-hydroxy-lovastatin-acid form (LVSTACOXD6Hhep_EXP_8)
   H+ + lovastatin-hydroxyacid form + NADPH + Oxygen → 6'-beta-hydroxy-lovastatin-acid form + H2O + NADP+  (endoplasmic_reticulum)
   Genes: Cyp3a41b

1329. Hydroxylation of lovastatin-hydroxyacid form to 6-beta-hydroxy-lovastatin-acid form (LVSTACOXD6Hhep_EXP_9)
   H+ + lovastatin-hydroxyacid form + NADPH + Oxygen → 6'-beta-hydroxy-lovastatin-acid form + H2O + NADP+  (endoplasmic_reticulum)
   Genes: Cyp3a41a

1330. Hydroxylation of lovastatin-hydroxyacid form to 6-beta-hydroxy-lovastatin-acid form (LVSTACOXD6MEhep_EXP_1)
   H+ + lovastatin-hydroxyacid form + NADPH + Oxygen → 6'-exomethylene-lovastatin-acid form + 2 H2O + NADP+  (endoplasmic_reticulum)
   Genes: Cyp3a25

1331. Hydroxylation of lovastatin-hydroxyacid form to 6-beta-hydroxy-lovastatin-acid form (LVSTACOXD6MEhep_EXP_10)
   H+ + lovastatin-hydroxyacid form + NADPH + Oxygen → 6'-exomethylene-lovastatin-acid form + 2 H2O + NADP+  (endoplasmic_reticulum)
   Genes: Cyp2c38

1332. Hydroxylation of lovastatin-hydroxyacid form to 6-beta-hydroxy-lovastatin-acid form (LVSTACOXD6MEhep_EXP_11)
   H+ + lovastatin-hydroxyacid form + NADPH + Oxygen → 6'-exomethylene-lovastatin-acid form + 2 H2O + NADP+  (endoplasmic_reticulum)
   Genes: Cyp2c29

1333. Hydroxylation of lovastatin-hydroxyacid form to 6-beta-hydroxy-lovastatin-acid form (LVSTACOXD6MEhep_EXP_12)
   H+ + lovastatin-hydroxyacid form + NADPH + Oxygen → 6'-exomethylene-lovastatin-acid form + 2 H2O + NADP+  (endoplasmic_reticulum)
   Genes: Cyp2c39

1334. Hydroxylation of lovastatin-hydroxyacid form to 6-beta-hydroxy-lovastatin-acid form (LVSTACOXD6MEhep_EXP_2)
   H+ + lovastatin-hydroxyacid form + NADPH + Oxygen → 6'-exomethylene-lovastatin-acid form + 2 H2O + NADP+  (endoplasmic_reticulum)
   Genes: Cyp3a13

1335. Hydroxylation of lovastatin-hydroxyacid form to 6-beta-hydroxy-lovastatin-acid form (LVSTACOXD6MEhep_EXP_3)
   H+ + lovastatin-hydroxyacid form + NADPH + Oxygen → 6'-exomethylene-lovastatin-acid form + 2 H2O + NADP+  (endoplasmic_reticulum)
   Genes: Cyp3a16

1336. Hydroxylation of lovastatin-hydroxyacid form to 6-beta-hydroxy-lovastatin-acid form (LVSTACOXD6MEhep_EXP_4)
   H+ + lovastatin-hydroxyacid form + NADPH + Oxygen → 6'-exomethylene-lovastatin-acid form + 2 H2O + NADP+  (endoplasmic_reticulum)
   Genes: Cyp3a44

1337. Hydroxylation of lovastatin-hydroxyacid form to 6-beta-hydroxy-lovastatin-acid form (LVSTACOXD6MEhep_EXP_5)
   H+ + lovastatin-hydroxyacid form + NADPH + Oxygen → 6'-exomethylene-lovastatin-acid form + 2 H2O + NADP+  (endoplasmic_reticulum)
   Genes: Cyp3a11

1338. Hydroxylation of lovastatin-hydroxyacid form to 6-beta-hydroxy-lovastatin-acid form (LVSTACOXD6MEhep_EXP_6)
   H+ + lovastatin-hydroxyacid form + NADPH + Oxygen → 6'-exomethylene-lovastatin-acid form + 2 H2O + NADP+  (endoplasmic_reticulum)
   Genes: Cyp3a59

1339. Hydroxylation of lovastatin-hydroxyacid form to 6-beta-hydroxy-lovastatin-acid form (LVSTACOXD6MEhep_EXP_7)
   H+ + lovastatin-hydroxyacid form + NADPH + Oxygen → 6'-exomethylene-lovastatin-acid form + 2 H2O + NADP+  (endoplasmic_reticulum)
   Genes: Cyp3a57

1340. Hydroxylation of lovastatin-hydroxyacid form to 6-beta-hydroxy-lovastatin-acid form (LVSTACOXD6MEhep_EXP_8)
   H+ + lovastatin-hydroxyacid form + NADPH + Oxygen → 6'-exomethylene-lovastatin-acid form + 2 H2O + NADP+  (endoplasmic_reticulum)
   Genes: Cyp3a41b

1341. Hydroxylation of lovastatin-hydroxyacid form to 6-beta-hydroxy-lovastatin-acid form (LVSTACOXD6MEhep_EXP_9)
   H+ + lovastatin-hydroxyacid form + NADPH + Oxygen → 6'-exomethylene-lovastatin-acid form + 2 H2O + NADP+  (endoplasmic_reticulum)
   Genes: Cyp3a41a

1342. Efflux of lovastatin lactone by P-gp from the enterocytes into lumen (LVSTPGPtu)
   ATP [cytoplasm] + H2O [cytoplasm] + lovastatin lactone form [cytoplasm] → ADP [cytoplasm] + H+ [cytoplasm] + lovastatin lactone form [extracellular] + Orthophosphate [cytoplasm]
   Genes: Abcb1b

1343. Uptake of lovastatin by enterocytes (LVSTtu)
   lovastatin lactone form [extracellular] → lovastatin lactone form [cytoplasm]

1344. LVSTitr
   lovastatin lactone form [cytoplasm] → lovastatin lactone form [endoplasmic_reticulum]

1345. Oxidation of lovastatin to 3-hydroxy-lovastatin in hepatocytes (LVSTOXD3Hhep_EXP_1)
   H+ + lovastatin lactone form + NADPH + Oxygen → 3''-hydroxy-lovastatin lactone form + H2O + NADP+  (endoplasmic_reticulum)
   Genes: Cyp3a25

1346. Oxidation of lovastatin to 3-hydroxy-lovastatin in hepatocytes (LVSTOXD3Hhep_EXP_10)
   H+ + lovastatin lactone form + NADPH + Oxygen → 3''-hydroxy-lovastatin lactone form + H2O + NADP+  (endoplasmic_reticulum)
   Genes: Cyp2c38

1347. Oxidation of lovastatin to 3-hydroxy-lovastatin in hepatocytes (LVSTOXD3Hhep_EXP_11)
   H+ + lovastatin lactone form + NADPH + Oxygen → 3''-hydroxy-lovastatin lactone form + H2O + NADP+  (endoplasmic_reticulum)
   Genes: Cyp2c29

1348. Oxidation of lovastatin to 3-hydroxy-lovastatin in hepatocytes (LVSTOXD3Hhep_EXP_12)
   H+ + lovastatin lactone form + NADPH + Oxygen → 3''-hydroxy-lovastatin lactone form + H2O + NADP+  (endoplasmic_reticulum)
   Genes: Cyp2c39

1349. Oxidation of lovastatin to 3-hydroxy-lovastatin in hepatocytes (LVSTOXD3Hhep_EXP_2)
   H+ + lovastatin lactone form + NADPH + Oxygen → 3''-hydroxy-lovastatin lactone form + H2O + NADP+  (endoplasmic_reticulum)
   Genes: Cyp3a13

1350. Oxidation of lovastatin to 3-hydroxy-lovastatin in hepatocytes (LVSTOXD3Hhep_EXP_3)
   H+ + lovastatin lactone form + NADPH + Oxygen → 3''-hydroxy-lovastatin lactone form + H2O + NADP+  (endoplasmic_reticulum)
   Genes: Cyp3a16

1351. Oxidation of lovastatin to 3-hydroxy-lovastatin in hepatocytes (LVSTOXD3Hhep_EXP_4)
   H+ + lovastatin lactone form + NADPH + Oxygen → 3''-hydroxy-lovastatin lactone form + H2O + NADP+  (endoplasmic_reticulum)
   Genes: Cyp3a44

1352. Oxidation of lovastatin to 3-hydroxy-lovastatin in hepatocytes (LVSTOXD3Hhep_EXP_5)
   H+ + lovastatin lactone form + NADPH + Oxygen → 3''-hydroxy-lovastatin lactone form + H2O + NADP+  (endoplasmic_reticulum)
   Genes: Cyp3a11

1353. Oxidation of lovastatin to 3-hydroxy-lovastatin in hepatocytes (LVSTOXD3Hhep_EXP_6)
   H+ + lovastatin lactone form + NADPH + Oxygen → 3''-hydroxy-lovastatin lactone form + H2O + NADP+  (endoplasmic_reticulum)
   Genes: Cyp3a59

1354. Oxidation of lovastatin to 3-hydroxy-lovastatin in hepatocytes (LVSTOXD3Hhep_EXP_7)
   H+ + lovastatin lactone form + NADPH + Oxygen → 3''-hydroxy-lovastatin lactone form + H2O + NADP+  (endoplasmic_reticulum)
   Genes: Cyp3a57

1355. Oxidation of lovastatin to 3-hydroxy-lovastatin in hepatocytes (LVSTOXD3Hhep_EXP_8)
   H+ + lovastatin lactone form + NADPH + Oxygen → 3''-hydroxy-lovastatin lactone form + H2O + NADP+  (endoplasmic_reticulum)
   Genes: Cyp3a41b

1356. Oxidation of lovastatin to 3-hydroxy-lovastatin in hepatocytes (LVSTOXD3Hhep_EXP_9)
   H+ + lovastatin lactone form + NADPH + Oxygen → 3''-hydroxy-lovastatin lactone form + H2O + NADP+  (endoplasmic_reticulum)
   Genes: Cyp3a41a

1357. Oxidation of lovastatin to 6-beta-hydroxy-lovastatin in hepatocytes (LVSTOXD6Hhep_EXP_1)
   H+ + lovastatin lactone form + NADPH + Oxygen → 6'-beta-hydroxy-lovastatin lactone form + H2O + NADP+  (endoplasmic_reticulum)
   Genes: Cyp3a25

1358. Oxidation of lovastatin to 6-beta-hydroxy-lovastatin in hepatocytes (LVSTOXD6Hhep_EXP_10)
   H+ + lovastatin lactone form + NADPH + Oxygen → 6'-beta-hydroxy-lovastatin lactone form + H2O + NADP+  (endoplasmic_reticulum)
   Genes: Cyp2c38

1359. Oxidation of lovastatin to 6-beta-hydroxy-lovastatin in hepatocytes (LVSTOXD6Hhep_EXP_11)
   H+ + lovastatin lactone form + NADPH + Oxygen → 6'-beta-hydroxy-lovastatin lactone form + H2O + NADP+  (endoplasmic_reticulum)
   Genes: Cyp2c29

1360. Oxidation of lovastatin to 6-beta-hydroxy-lovastatin in hepatocytes (LVSTOXD6Hhep_EXP_12)
   H+ + lovastatin lactone form + NADPH + Oxygen → 6'-beta-hydroxy-lovastatin lactone form + H2O + NADP+  (endoplasmic_reticulum)
   Genes: Cyp2c39

1361. Oxidation of lovastatin to 6-beta-hydroxy-lovastatin in hepatocytes (LVSTOXD6Hhep_EXP_2)
   H+ + lovastatin lactone form + NADPH + Oxygen → 6'-beta-hydroxy-lovastatin lactone form + H2O + NADP+  (endoplasmic_reticulum)
   Genes: Cyp3a13

1362. Oxidation of lovastatin to 6-beta-hydroxy-lovastatin in hepatocytes (LVSTOXD6Hhep_EXP_3)
   H+ + lovastatin lactone form + NADPH + Oxygen → 6'-beta-hydroxy-lovastatin lactone form + H2O + NADP+  (endoplasmic_reticulum)
   Genes: Cyp3a16

1363. Oxidation of lovastatin to 6-beta-hydroxy-lovastatin in hepatocytes (LVSTOXD6Hhep_EXP_4)
   H+ + lovastatin lactone form + NADPH + Oxygen → 6'-beta-hydroxy-lovastatin lactone form + H2O + NADP+  (endoplasmic_reticulum)
   Genes: Cyp3a44

1364. Oxidation of lovastatin to 6-beta-hydroxy-lovastatin in hepatocytes (LVSTOXD6Hhep_EXP_5)
   H+ + lovastatin lactone form + NADPH + Oxygen → 6'-beta-hydroxy-lovastatin lactone form + H2O + NADP+  (endoplasmic_reticulum)
   Genes: Cyp3a11

1365. Oxidation of lovastatin to 6-beta-hydroxy-lovastatin in hepatocytes (LVSTOXD6Hhep_EXP_6)
   H+ + lovastatin lactone form + NADPH + Oxygen → 6'-beta-hydroxy-lovastatin lactone form + H2O + NADP+  (endoplasmic_reticulum)
   Genes: Cyp3a59

1366. Oxidation of lovastatin to 6-beta-hydroxy-lovastatin in hepatocytes (LVSTOXD6Hhep_EXP_7)
   H+ + lovastatin lactone form + NADPH + Oxygen → 6'-beta-hydroxy-lovastatin lactone form + H2O + NADP+  (endoplasmic_reticulum)
   Genes: Cyp3a57

1367. Oxidation of lovastatin to 6-beta-hydroxy-lovastatin in hepatocytes (LVSTOXD6Hhep_EXP_8)
   H+ + lovastatin lactone form + NADPH + Oxygen → 6'-beta-hydroxy-lovastatin lactone form + H2O + NADP+  (endoplasmic_reticulum)
   Genes: Cyp3a41b

1368. Oxidation of lovastatin to 6-beta-hydroxy-lovastatin in hepatocytes (LVSTOXD6Hhep_EXP_9)
   H+ + lovastatin lactone form + NADPH + Oxygen → 6'-beta-hydroxy-lovastatin lactone form + H2O + NADP+  (endoplasmic_reticulum)
   Genes: Cyp3a41a

1369. Oxidation of lovastatin to 6-exomethylene-lovastatin in hepatocytes (LVSTOXD6METhep_EXP_1)
   H+ + lovastatin lactone form + NADPH + Oxygen → 6'-exomethylene-lovastatin lactone form + 2 H2O + NADP+  (endoplasmic_reticulum)
   Genes: Cyp3a25

1370. Oxidation of lovastatin to 6-exomethylene-lovastatin in hepatocytes (LVSTOXD6METhep_EXP_10)
   H+ + lovastatin lactone form + NADPH + Oxygen → 6'-exomethylene-lovastatin lactone form + 2 H2O + NADP+  (endoplasmic_reticulum)
   Genes: Cyp2c38

1371. Oxidation of lovastatin to 6-exomethylene-lovastatin in hepatocytes (LVSTOXD6METhep_EXP_11)
   H+ + lovastatin lactone form + NADPH + Oxygen → 6'-exomethylene-lovastatin lactone form + 2 H2O + NADP+  (endoplasmic_reticulum)
   Genes: Cyp2c29

1372. Oxidation of lovastatin to 6-exomethylene-lovastatin in hepatocytes (LVSTOXD6METhep_EXP_12)
   H+ + lovastatin lactone form + NADPH + Oxygen → 6'-exomethylene-lovastatin lactone form + 2 H2O + NADP+  (endoplasmic_reticulum)
   Genes: Cyp2c39

1373. Oxidation of lovastatin to 6-exomethylene-lovastatin in hepatocytes (LVSTOXD6METhep_EXP_2)
   H+ + lovastatin lactone form + NADPH + Oxygen → 6'-exomethylene-lovastatin lactone form + 2 H2O + NADP+  (endoplasmic_reticulum)
   Genes: Cyp3a13

1374. Oxidation of lovastatin to 6-exomethylene-lovastatin in hepatocytes (LVSTOXD6METhep_EXP_3)
   H+ + lovastatin lactone form + NADPH + Oxygen → 6'-exomethylene-lovastatin lactone form + 2 H2O + NADP+  (endoplasmic_reticulum)
   Genes: Cyp3a16

1375. Oxidation of lovastatin to 6-exomethylene-lovastatin in hepatocytes (LVSTOXD6METhep_EXP_4)
   H+ + lovastatin lactone form + NADPH + Oxygen → 6'-exomethylene-lovastatin lactone form + 2 H2O + NADP+  (endoplasmic_reticulum)
   Genes: Cyp3a44

1376. Oxidation of lovastatin to 6-exomethylene-lovastatin in hepatocytes (LVSTOXD6METhep_EXP_5)
   H+ + lovastatin lactone form + NADPH + Oxygen → 6'-exomethylene-lovastatin lactone form + 2 H2O + NADP+  (endoplasmic_reticulum)
   Genes: Cyp3a11

1377. Oxidation of lovastatin to 6-exomethylene-lovastatin in hepatocytes (LVSTOXD6METhep_EXP_6)
   H+ + lovastatin lactone form + NADPH + Oxygen → 6'-exomethylene-lovastatin lactone form + 2 H2O + NADP+  (endoplasmic_reticulum)
   Genes: Cyp3a59

1378. Oxidation of lovastatin to 6-exomethylene-lovastatin in hepatocytes (LVSTOXD6METhep_EXP_7)
   H+ + lovastatin lactone form + NADPH + Oxygen → 6'-exomethylene-lovastatin lactone form + 2 H2O + NADP+  (endoplasmic_reticulum)
   Genes: Cyp3a57

1379. Oxidation of lovastatin to 6-exomethylene-lovastatin in hepatocytes (LVSTOXD6METhep_EXP_8)
   H+ + lovastatin lactone form + NADPH + Oxygen → 6'-exomethylene-lovastatin lactone form + 2 H2O + NADP+  (endoplasmic_reticulum)
   Genes: Cyp3a41b

1380. Oxidation of lovastatin to 6-exomethylene-lovastatin in hepatocytes (LVSTOXD6METhep_EXP_9)
   H+ + lovastatin lactone form + NADPH + Oxygen → 6'-exomethylene-lovastatin lactone form + 2 H2O + NADP+  (endoplasmic_reticulum)
   Genes: Cyp3a41a

1381. LVSTitr (reversible) (LVSTitr_REV)
   lovastatin lactone form [endoplasmic_reticulum] → lovastatin lactone form [cytoplasm]

1382. Uptake of lovastatin by enterocytes (reversible) (LVSTtu_REV)
   lovastatin lactone form [cytoplasm] → lovastatin lactone form [extracellular]

1383. MDZGLChr
   Midazolam + Uridine-5'-Diphosphate-Glucuronate → Midazolam-glucuronide + Uridine Diphosphate  (endoplasmic_reticulum)

1384. MDZGLCitr
   Midazolam-glucuronide [endoplasmic_reticulum] → Midazolam-glucuronide [cytoplasm]

1385. MDZGLCitr (reversible) (MDZGLCitr_REV)
   Midazolam-glucuronide [cytoplasm] → Midazolam-glucuronide [endoplasmic_reticulum]

1386. Efflux of midazolam-glucuronide into hepatic vein (MDZGLCtev)
   Midazolam-glucuronide [cytoplasm] → Midazolam-glucuronide [extracellular]

1387. Efflux of midazolam-glucuronide into hepatic vein (reversible) (MDZGLCtev_REV)
   Midazolam-glucuronide [extracellular] → Midazolam-glucuronide [cytoplasm]

1388. MDZitr
   Midazolam [cytoplasm] → Midazolam [endoplasmic_reticulum]

1389. MDZitr (reversible) (MDZitr_REV)
   Midazolam [endoplasmic_reticulum] → Midazolam [cytoplasm]

1390. Uptake of midazolam by enterocytes (reversible) (MDZtd_REV)
   Midazolam [cytoplasm] → Midazolam [extracellular]

1391. Uptake of midazolam by enterocytes (MDZtd)
   Midazolam [extracellular] → Midazolam [cytoplasm]

1392. Efflux of midazolam by P-gp from the enterocytes into lumen (MDZtu)
   ATP [cytoplasm] + H2O [cytoplasm] + Midazolam [cytoplasm] → ADP [cytoplasm] + H+ [cytoplasm] + Midazolam [extracellular] + Orthophosphate [cytoplasm]
   Genes: Abcb1b

1393. NFDNPYitr
   Nitropyridine metabolite of nifedipine [cytoplasm] → Nitropyridine metabolite of nifedipine [endoplasmic_reticulum]

1394. NFDNPYitr (reversible) (NFDNPYitr_REV)
   Nitropyridine metabolite of nifedipine [endoplasmic_reticulum] → Nitropyridine metabolite of nifedipine [cytoplasm]

1395. Exit of nitropyridine metabolite of nifedipine into portal vein (NFDNPYtep)
   Nitropyridine metabolite of nifedipine [cytoplasm] → Nitropyridine metabolite of nifedipine [extracellular]

1396. Exit of nitropyridine metabolite of nifedipine into portal vein (reversible) (NFDNPYtep_REV)
   Nitropyridine metabolite of nifedipine [extracellular] → Nitropyridine metabolite of nifedipine [cytoplasm]

1397. Oxidation of nifepine to nitropyridine metabolite in hepatocytes (NFDOXDhc)
   NADP+ + Nifedipine → H+ + NADPH + Nitropyridine metabolite of nifedipine  (cytoplasm)

1398. Uptake of nifedipine into enterocytes (NFDtd)
   Nifedipine [extracellular] → Nifedipine [cytoplasm]

1399. Uptake of nifedipine into enterocytes (reversible) (NFDtd_REV)
   Nifedipine [cytoplasm] → Nifedipine [extracellular]

1400. PAPSitr
   3'-Phosphoadenylyl Sulfate [endoplasmic_reticulum] → 3'-Phosphoadenylyl Sulfate [cytoplasm]

1401. PAPSitr (reversible) (PAPSitr_REV)
   3'-Phosphoadenylyl Sulfate [cytoplasm] → 3'-Phosphoadenylyl Sulfate [endoplasmic_reticulum]

1402. Sulphation of thiomethyl-acetaminophen conjugate in hepatocytes (STACMPhc)
   3'-Phosphoadenylyl Sulfate + thiomethyl-conjugate-acetaminophen → H+ + Adenosine 3,5-Bismonophosphate + sulphate-conjugate of thiomethyl-acetaminophen  (cytoplasm)

1403. Efflux of sulphate-thiomethyl-acetaminophen conjugate into hepatic vein (STACMPtev)
   ATP [cytoplasm] + H2O [cytoplasm] + sulphate-conjugate of thiomethyl-acetaminophen [cytoplasm] → ADP [cytoplasm] + H+ [cytoplasm] + Orthophosphate [cytoplasm] + sulphate-conjugate of thiomethyl-acetaminophen [extracellular]

1404. Sulphation of thiomethyl-sulphoxide-conjugate of acetaminophen in hepatocytes (TSACMSULhc)
   3'-Phosphoadenylyl Sulfate + thiomethyl-sulphoxide-conjugate-acetaminophen → H+ + Adenosine 3,5-Bismonophosphate + thiomethyl-sulphoxide-acetaminophen-sulphate  (cytoplasm)

1405. Efflux of thiomethyl-sulphoxide-acetaminophen-sulphate into hepatic vein (TSACMSULtev)
   ATP [cytoplasm] + H2O [cytoplasm] + thiomethyl-sulphoxide-acetaminophen-sulphate [cytoplasm] → ADP [cytoplasm] + H+ [cytoplasm] + Orthophosphate [cytoplasm] + thiomethyl-sulphoxide-acetaminophen-sulphate [extracellular]

1406. PROFVSCOAitx
   des-isoproylpropionic-acid-fluvastatin-CoA [peroxisome] → des-isoproylpropionic-acid-fluvastatin-CoA [cytoplasm]

1407. PROFVSCOAitx (reversible) (PROFVSCOAitx_REV)
   des-isoproylpropionic-acid-fluvastatin-CoA [cytoplasm] → des-isoproylpropionic-acid-fluvastatin-CoA [peroxisome]

1408. Uptake of tacrolimus by enterocytes (TACRDtsc)
   Tacrolimus [extracellular] → Tacrolimus [cytoplasm]

1409. Uptake of tacrolimus by enterocytes (reversible) (TACRDtsc_REV)
   Tacrolimus [cytoplasm] → Tacrolimus [extracellular]

1410. TACRitr
   Tacrolimus [cytoplasm] → Tacrolimus [endoplasmic_reticulum]

1411. TACRitr (reversible) (TACRitr_REV)
   Tacrolimus [endoplasmic_reticulum] → Tacrolimus [cytoplasm]

1412. Efflux of tacrolimus into intestinal lumen by P-gp (TACRtu)
   ATP [cytoplasm] + H2O [cytoplasm] + Tacrolimus [cytoplasm] → ADP [cytoplasm] + H+ [cytoplasm] + Orthophosphate [cytoplasm] + Tacrolimus [extracellular]
   Genes: Abcb1b

1413. Formation of thiomethyl-sulphoxide-conjugate of acetaminophen in hepatocytes (THSACMPhr)
   H+ + NADPH + Oxygen + thiomethyl-conjugate-acetaminophen → H2O + NADP+ + thiomethyl-sulphoxide-conjugate-acetaminophen  (endoplasmic_reticulum)

1414. THSACMPitr
   thiomethyl-sulphoxide-conjugate-acetaminophen [endoplasmic_reticulum] → thiomethyl-sulphoxide-conjugate-acetaminophen [cytoplasm]

1415. THSACMPitr (reversible) (THSACMPitr_REV)
   thiomethyl-sulphoxide-conjugate-acetaminophen [cytoplasm] → thiomethyl-sulphoxide-conjugate-acetaminophen [endoplasmic_reticulum]

1416. Glucuronidation of thiomethyl-sulphoxide-conjugate of acetaminophen in hepatocytes (TSACMGLUChr)
   thiomethyl-sulphoxide-conjugate-acetaminophen + Uridine-5'-Diphosphate-Glucuronate → H+ + thiomethyl-sulphoxide-acetaminophen-glucuronide + Uridine Diphosphate  (endoplasmic_reticulum)

1417. TSACMGLUCitr (reversible) (TSACMGLUCitr_REV)
   thiomethyl-sulphoxide-acetaminophen-glucuronide [endoplasmic_reticulum] → thiomethyl-sulphoxide-acetaminophen-glucuronide [cytoplasm]

1418. Efflux of thiomethyl-sulphoxide-acetaminophen-glucuronide into hepatic vein (TSACGLUCtev)
   ATP [cytoplasm] + H2O [cytoplasm] + thiomethyl-sulphoxide-acetaminophen-glucuronide [cytoplasm] → ADP [cytoplasm] + H+ [cytoplasm] + Orthophosphate [cytoplasm] + thiomethyl-sulphoxide-acetaminophen-glucuronide [extracellular]

1419. TSACMGLUCitr
   thiomethyl-sulphoxide-acetaminophen-glucuronide [cytoplasm] → thiomethyl-sulphoxide-acetaminophen-glucuronide [endoplasmic_reticulum]

1420. TMACMPitr
   thiomethyl-conjugate-acetaminophen [endoplasmic_reticulum] → thiomethyl-conjugate-acetaminophen [cytoplasm]

1421. TMACMPitr (reversible) (TMACMPitr_REV)
   thiomethyl-conjugate-acetaminophen [cytoplasm] → thiomethyl-conjugate-acetaminophen [endoplasmic_reticulum]